One subsystem of AGORA2 Lactobacillus jensenii 27 2 CHN, a genome-scale metabolic model of Lactobacillus jensenii 27 2 CHN, version 2.01: 12 reactions and 14 genes.
Reactions are grouped by the subsystem they have in other AGORA2 strains.

reaction | equation | compartment | EC | gene rule | PMID
1-Pyrroline-4-hydroxy-2-carboxylate aminohydrolase (decyclizing) | 1-Pyrroline-4-hydroxy-2-carboxylate + H2O + H+ <-> 2,5-Dioxopentanoate + Ammonium | cytoplasm | 3.5.4.22 | HMPREF0525_RS06760 | -
5-deoxyadenosine nuclosidase | 5-Deoxyadenosine + H2O -> 5-deoxyribose + Adenine | cytoplasm | - | - | -
Adenosylmethionine Decarboxylase | S-Adenosyl-L-methionine + H+ -> S-Adenosylmethioninamine + CO2 | cytoplasm | 4.1.1.50 | - | -
L-Arginine:glycine amidinotransferase | 4-Aminobutanoate + L-arginine <-> 4-Guanidinobutanoate + Ornithine | cytoplasm | - | WP_006587261.1 or HMPREF0525_RS02425 | -
ornithine transacetylase | N(2)-acetyl-L-ornithine + L-glutamate <-> N-acetyl-L-glutamate(2-) + Ornithine | cytoplasm | 2.3.1.35 | 575606.3.970_17.peg | -
Arginine deiminase | L-arginine + H2O -> L-citrulline + Ammonium | cytoplasm | 3.5.3.6 | HMPREF0525_RS05690 or WP_006586389.1 or WP_006586389.1 or HMPREF0525_RS05690 | -
Carbamate kinase | ATP + CO2 + Ammonium <-> ADP + Carbamoyl phosphate + 2 H+ | cytoplasm | 2.7.2.2 | HMPREF0525_RS05695 or WP_022091315.1 | -
Creatinine iminohydrolase | creatinine + H2O + H+ <-> N-Methylhydantoin + Ammonium | cytoplasm | - | HMPREF0525_RS06750 | -
L-Erythro-4-Hydroxyglutamate:2-Oxoglutarate Aminotransferase | 2-Oxoglutarate + erythro-4-hydroxy-L-glutamate(1-) -> 4-hydroxy-2-oxoglutarate(2-) + L-glutamate | cytoplasm | 2.6.1.1 | HMPREF0525_RS02385 or HMPREF0525_RS05965 | -
2-dehydro-3-deoxy-phosphogluconate aldolase | 4-hydroxy-2-oxoglutarate(2-) <-> glyoxylate + Pyruvate | cytoplasm | 4.1.2.14 | (HMPREF0525_RS02455 and HMPREF0525_RS02455) or HMPREF0525_RS02455 | -
methylthioadenosine nucleosidase | 5-Methylthioadenosine + H2O -> 5-Methylthio-D-ribose + Adenine | cytoplasm | 3.2.2.16 | (HMPREF0525_RS01965 and HMPREF0525_RS01965) or WP_006586568.1 | -
Succinylarginine dihydrolase | 2 H2O + 2 H+ + N2-Succinyl-L-arginine -> CO2 + 2 Ammonium + N2-Succinyl-L-ornithine | cytoplasm | 2.6.1.69 | HMPREF0525_RS05690 or WP_006586389.1 | -

Subsystem: Arginine and proline metabolism